octAcidModel (SysBioChalmers/workshops): Transport (part 5 of 6)
Organism: Saccharomyces cerevisiae S288C
1076 reactions and 211 genes.
The model file names no subsystems; reactions are grouped by the subsystem or pathway that their identifiers have in BiGG, VMH, KEGG or MetaCyc, so a group may be only a fragment of its pathway.

773. 1-phosphatidyl-1D-myo-inositol 4-phosphate (1-16:0, 2-16:1) transport, cell envelope-cytoplasm
   1-phosphatidyl-1D-myo-inositol 4-phosphate (1-16:0, 2-16:1) [cell envelope] <=> 1-phosphatidyl-1D-myo-inositol 4-phosphate (1-16:0, 2-16:1) [cytoplasm]

774. 1-phosphatidyl-1D-myo-inositol 4-phosphate (1-16:1, 2-16:1) transport, cell envelope-cytoplasm
   1-phosphatidyl-1D-myo-inositol 4-phosphate (1-16:1, 2-16:1) [cell envelope] <=> 1-phosphatidyl-1D-myo-inositol 4-phosphate (1-16:1, 2-16:1) [cytoplasm]

775. 1-phosphatidyl-1D-myo-inositol 4-phosphate (1-18:0, 2-16:1) transport, cell envelope-cytoplasm
   1-phosphatidyl-1D-myo-inositol 4-phosphate (1-18:0, 2-16:1) [cell envelope] <=> 1-phosphatidyl-1D-myo-inositol 4-phosphate (1-18:0, 2-16:1) [cytoplasm]

776. 1-phosphatidyl-1D-myo-inositol 4-phosphate (1-18:1, 2-16:1) transport, cell envelope-cytoplasm
   1-phosphatidyl-1D-myo-inositol 4-phosphate (1-18:1, 2-16:1) [cell envelope] <=> 1-phosphatidyl-1D-myo-inositol 4-phosphate (1-18:1, 2-16:1) [cytoplasm]

777. 1-phosphatidyl-1D-myo-inositol 4-phosphate (1-16:0, 2-18:1) transport, cell envelope-cytoplasm
   1-phosphatidyl-1D-myo-inositol 4-phosphate (1-16:0, 2-18:1) [cell envelope] <=> 1-phosphatidyl-1D-myo-inositol 4-phosphate (1-16:0, 2-18:1) [cytoplasm]

778. 1-phosphatidyl-1D-myo-inositol 4-phosphate (1-16:1, 2-18:1) transport, cell envelope-cytoplasm
   1-phosphatidyl-1D-myo-inositol 4-phosphate (1-16:1, 2-18:1) [cell envelope] <=> 1-phosphatidyl-1D-myo-inositol 4-phosphate (1-16:1, 2-18:1) [cytoplasm]

779. 1-phosphatidyl-1D-myo-inositol 4-phosphate (1-18:0, 2-18:1) transport, cell envelope-cytoplasm
   1-phosphatidyl-1D-myo-inositol 4-phosphate (1-18:0, 2-18:1) [cell envelope] <=> 1-phosphatidyl-1D-myo-inositol 4-phosphate (1-18:0, 2-18:1) [cytoplasm]

780. 1-phosphatidyl-1D-myo-inositol 4-phosphate (1-18:1, 2-18:1) transport, cell envelope-cytoplasm
   1-phosphatidyl-1D-myo-inositol 4-phosphate (1-18:1, 2-18:1) [cell envelope] <=> 1-phosphatidyl-1D-myo-inositol 4-phosphate (1-18:1, 2-18:1) [cytoplasm]

781. diglyceride (1-16:0, 2-16:1) transport, nucleus-cytoplasm
   diglyceride (1-16:0, 2-16:1) [nucleus] <=> diglyceride (1-16:0, 2-16:1) [cytoplasm]

782. diglyceride (1-16:0, 2-16:1) transport, cytoplasm-ER membrane
   diglyceride (1-16:0, 2-16:1) [cytoplasm] <=> diglyceride (1-16:0, 2-16:1) [endoplasmic reticulum membrane]

783. diglyceride (1-16:0, 2-16:1) transport, cytoplasm-lipid particle
   diglyceride (1-16:0, 2-16:1) [cytoplasm] <=> diglyceride (1-16:0, 2-16:1) [lipid particle]

784. diglyceride (1-16:0, 2-16:1) transport, mitochondrial membrane-cytoplasm
   diglyceride (1-16:0, 2-16:1) [mitochondrial membrane] <=> diglyceride (1-16:0, 2-16:1) [cytoplasm]

785. diglyceride (1-16:1, 2-16:1) transport, nucleus-cytoplasm
   diglyceride (1-16:1, 2-16:1) [nucleus] <=> diglyceride (1-16:1, 2-16:1) [cytoplasm]

786. diglyceride (1-16:1, 2-16:1) transport, cytoplasm-ER membrane
   diglyceride (1-16:1, 2-16:1) [cytoplasm] <=> diglyceride (1-16:1, 2-16:1) [endoplasmic reticulum membrane]

787. diglyceride (1-16:1, 2-16:1) transport, cytoplasm-lipid particle
   diglyceride (1-16:1, 2-16:1) [cytoplasm] <=> diglyceride (1-16:1, 2-16:1) [lipid particle]

788. diglyceride (1-16:1, 2-16:1) transport, mitochondrial membrane-cytoplasm
   diglyceride (1-16:1, 2-16:1) [mitochondrial membrane] <=> diglyceride (1-16:1, 2-16:1) [cytoplasm]

789. diglyceride (1-18:0, 2-16:1) transport, nucleus-cytoplasm
   diglyceride (1-18:0, 2-16:1) [nucleus] <=> diglyceride (1-18:0, 2-16:1) [cytoplasm]

790. diglyceride (1-18:0, 2-16:1) transport, cytoplasm-ER membrane
   diglyceride (1-18:0, 2-16:1) [cytoplasm] <=> diglyceride (1-18:0, 2-16:1) [endoplasmic reticulum membrane]

791. diglyceride (1-18:0, 2-16:1) transport, cytoplasm-lipid particle
   diglyceride (1-18:0, 2-16:1) [cytoplasm] <=> diglyceride (1-18:0, 2-16:1) [lipid particle]

792. diglyceride (1-18:0, 2-16:1) transport, mitochondrial membrane-cytoplasm
   diglyceride (1-18:0, 2-16:1) [mitochondrial membrane] <=> diglyceride (1-18:0, 2-16:1) [cytoplasm]

793. diglyceride (1-18:1, 2-16:1) transport, nucleus-cytoplasm
   diglyceride (1-18:1, 2-16:1) [nucleus] <=> diglyceride (1-18:1, 2-16:1) [cytoplasm]

794. diglyceride (1-18:1, 2-16:1) transport, cytoplasm-ER membrane
   diglyceride (1-18:1, 2-16:1) [cytoplasm] <=> diglyceride (1-18:1, 2-16:1) [endoplasmic reticulum membrane]

795. diglyceride (1-18:1, 2-16:1) transport, cytoplasm-lipid particle
   diglyceride (1-18:1, 2-16:1) [cytoplasm] <=> diglyceride (1-18:1, 2-16:1) [lipid particle]

796. diglyceride (1-18:1, 2-16:1) transport, mitochondrial membrane-cytoplasm
   diglyceride (1-18:1, 2-16:1) [mitochondrial membrane] <=> diglyceride (1-18:1, 2-16:1) [cytoplasm]

797. diglyceride (1-16:0, 2-18:1) transport, nucleus-cytoplasm
   diglyceride (1-16:0, 2-18:1) [nucleus] <=> diglyceride (1-16:0, 2-18:1) [cytoplasm]

798. diglyceride (1-16:0, 2-18:1) transport, cytoplasm-ER membrane
   diglyceride (1-16:0, 2-18:1) [cytoplasm] <=> diglyceride (1-16:0, 2-18:1) [endoplasmic reticulum membrane]

799. diglyceride (1-16:0, 2-18:1) transport, cytoplasm-lipid particle
   diglyceride (1-16:0, 2-18:1) [cytoplasm] <=> diglyceride (1-16:0, 2-18:1) [lipid particle]

800. diglyceride (1-16:0, 2-18:1) transport, mitochondrial membrane-cytoplasm
   diglyceride (1-16:0, 2-18:1) [mitochondrial membrane] <=> diglyceride (1-16:0, 2-18:1) [cytoplasm]

801. diglyceride (1-16:1, 2-18:1) transport, nucleus-cytoplasm
   diglyceride (1-16:1, 2-18:1) [nucleus] <=> diglyceride (1-16:1, 2-18:1) [cytoplasm]

802. diglyceride (1-16:1, 2-18:1) transport, cytoplasm-ER membrane
   diglyceride (1-16:1, 2-18:1) [cytoplasm] <=> diglyceride (1-16:1, 2-18:1) [endoplasmic reticulum membrane]

803. diglyceride (1-16:1, 2-18:1) transport, cytoplasm-lipid particle
   diglyceride (1-16:1, 2-18:1) [cytoplasm] <=> diglyceride (1-16:1, 2-18:1) [lipid particle]

804. diglyceride (1-16:1, 2-18:1) transport, mitochondrial membrane-cytoplasm
   diglyceride (1-16:1, 2-18:1) [mitochondrial membrane] <=> diglyceride (1-16:1, 2-18:1) [cytoplasm]

805. diglyceride (1-18:0, 2-18:1) transport, nucleus-cytoplasm
   diglyceride (1-18:0, 2-18:1) [nucleus] <=> diglyceride (1-18:0, 2-18:1) [cytoplasm]

806. diglyceride (1-18:0, 2-18:1) transport, cytoplasm-ER membrane
   diglyceride (1-18:0, 2-18:1) [cytoplasm] <=> diglyceride (1-18:0, 2-18:1) [endoplasmic reticulum membrane]

807. diglyceride (1-18:0, 2-18:1) transport, cytoplasm-lipid particle
   diglyceride (1-18:0, 2-18:1) [cytoplasm] <=> diglyceride (1-18:0, 2-18:1) [lipid particle]

808. diglyceride (1-18:1, 2-18:1) transport, nucleus-cytoplasm
   diglyceride (1-18:1, 2-18:1) [nucleus] <=> diglyceride (1-18:1, 2-18:1) [cytoplasm]

809. diglyceride (1-18:1, 2-18:1) transport, cytoplasm-ER membrane
   diglyceride (1-18:1, 2-18:1) [cytoplasm] <=> diglyceride (1-18:1, 2-18:1) [endoplasmic reticulum membrane]

810. diglyceride (1-18:1, 2-18:1) transport, cytoplasm-lipid particle
   diglyceride (1-18:1, 2-18:1) [cytoplasm] <=> diglyceride (1-18:1, 2-18:1) [lipid particle]

811. H2O transport, cytoplasm-vacuolar membrane
   H2O [cytoplasm] <=> H2O [vacuolar membrane]

812. phosphate transport, cytoplasm-vacuolar membrane
   phosphate [cytoplasm] <=> phosphate [vacuolar membrane]

813. H+ transport, cytoplasm-vacuolar membrane
   H+ [cytoplasm] <=> H+ [vacuolar membrane]

814. ATP transport, cytoplasm-vacuolar membrane
   ATP [cytoplasm] <=> ATP [vacuolar membrane]

815. ADP transport, cytoplasm-vacuolar membrane
   ADP [cytoplasm] <=> ADP [vacuolar membrane]

816. carbon dioxide transport, cytoplasm-vacuolar membrane
   CO2 [cytoplasm] <=> CO2 [vacuolar membrane]

817. 1-phosphatidyl-1D-myo-inositol 3,5-bisphosphate (1-16:0, 2-16:1) transport, vacuolar membrane-cytoplasm
   1-phosphatidyl-1D-myo-inositol 3,5-bisphosphate (1-16:0, 2-16:1) [vacuolar membrane] <=> 1-phosphatidyl-1D-myo-inositol 3,5-bisphosphate (1-16:0, 2-16:1) [cytoplasm]

818. 1-phosphatidyl-1D-myo-inositol 3,5-bisphosphate (1-16:1, 2-16:1) transport, vacuolar membrane-cytoplasm
   1-phosphatidyl-1D-myo-inositol 3,5-bisphosphate (1-16:1, 2-16:1) [vacuolar membrane] <=> 1-phosphatidyl-1D-myo-inositol 3,5-bisphosphate (1-16:1, 2-16:1) [cytoplasm]

819. 1-phosphatidyl-1D-myo-inositol 3,5-bisphosphate (1-18:0, 2-16:1) transport, vacuolar membrane-cytoplasm
   1-phosphatidyl-1D-myo-inositol 3,5-bisphosphate (1-18:0, 2-16:1) [vacuolar membrane] <=> 1-phosphatidyl-1D-myo-inositol 3,5-bisphosphate (1-18:0, 2-16:1) [cytoplasm]

820. 1-phosphatidyl-1D-myo-inositol 3,5-bisphosphate (1-18:1, 2-16:1) transport, vacuolar membrane-cytoplasm
   1-phosphatidyl-1D-myo-inositol 3,5-bisphosphate (1-18:1, 2-16:1) [vacuolar membrane] <=> 1-phosphatidyl-1D-myo-inositol 3,5-bisphosphate (1-18:1, 2-16:1) [cytoplasm]

821. 1-phosphatidyl-1D-myo-inositol 3,5-bisphosphate (1-16:0, 2-18:1) transport, vacuolar membrane-cytoplasm
   1-phosphatidyl-1D-myo-inositol 3,5-bisphosphate (1-16:0, 2-18:1) [vacuolar membrane] <=> 1-phosphatidyl-1D-myo-inositol 3,5-bisphosphate (1-16:0, 2-18:1) [cytoplasm]

822. 1-phosphatidyl-1D-myo-inositol 3,5-bisphosphate (1-16:1, 2-18:1) transport, vacuolar membrane-cytoplasm
   1-phosphatidyl-1D-myo-inositol 3,5-bisphosphate (1-16:1, 2-18:1) [vacuolar membrane] <=> 1-phosphatidyl-1D-myo-inositol 3,5-bisphosphate (1-16:1, 2-18:1) [cytoplasm]

823. 1-phosphatidyl-1D-myo-inositol 3,5-bisphosphate (1-18:0, 2-18:1) transport, vacuolar membrane-cytoplasm
   1-phosphatidyl-1D-myo-inositol 3,5-bisphosphate (1-18:0, 2-18:1) [vacuolar membrane] <=> 1-phosphatidyl-1D-myo-inositol 3,5-bisphosphate (1-18:0, 2-18:1) [cytoplasm]

824. 1-phosphatidyl-1D-myo-inositol 3,5-bisphosphate (1-18:1, 2-18:1) transport, vacuolar membrane-cytoplasm
   1-phosphatidyl-1D-myo-inositol 3,5-bisphosphate (1-18:1, 2-18:1) [vacuolar membrane] <=> 1-phosphatidyl-1D-myo-inositol 3,5-bisphosphate (1-18:1, 2-18:1) [cytoplasm]

825. H2O transport, cytoplasm-Golgi membrane
   H2O [cytoplasm] <=> H2O [golgi membrane]

826. phosphate transport, cytoplasm-Golgi membrane
   phosphate [cytoplasm] <=> phosphate [golgi membrane]

827. H+ transport, cytoplasm-Golgi membrane
   H+ [cytoplasm] <=> H+ [golgi membrane]

828. carbon dioxide transport, cytoplasm-Golgi membrane
   CO2 [cytoplasm] <=> CO2 [golgi membrane]

829. ATP transport, cytoplasm-Golgi membrane
   ATP [cytoplasm] <=> ATP [golgi membrane]

830. ADP transport, cytoplasm-Golgi membrane
   ADP [cytoplasm] <=> ADP [golgi membrane]

831. H2O transport, cytoplasm-mitochondrial membrane
   H2O [cytoplasm] <=> H2O [mitochondrial membrane]

832. carbon dioxide transport, cytoplasm-mitochondrial membrane
   CO2 [cytoplasm] <=> CO2 [mitochondrial membrane]

833. palmitoleoyl-CoA transport, cytoplasm-mitochondrial membrane
   palmitoleoyl-CoA [cytoplasm] <=> palmitoleoyl-CoA [mitochondrial membrane]

834. oleoyl-CoA transport, cytoplasm-mitochondrial membrane
   oleoyl-CoA [cytoplasm] <=> oleoyl-CoA [mitochondrial membrane]

835. coenzyme A transport, mitochondrial membrane-cytoplasm
   CoA [mitochondrial membrane] <=> CoA [cytoplasm]

836. TAG (1-16:0, 2-16:1, 3-16:0) transport, ER membrane-lipid particle
   triglyceride (1-16:0, 2-16:1, 3-16:0) [endoplasmic reticulum membrane] <=> triglyceride (1-16:0, 2-16:1, 3-16:0) [lipid particle]

837. TAG (1-16:0, 2-16:1, 3-16:1) transport, ER membrane-lipid particle
   triglyceride (1-16:0, 2-16:1, 3-16:1) [endoplasmic reticulum membrane] <=> triglyceride (1-16:0, 2-16:1, 3-16:1) [lipid particle]

838. TAG (1-16:0, 2-16:1, 3-18:0) transport, ER membrane-lipid particle
   triglyceride (1-16:0, 2-16:1, 3-18:0) [endoplasmic reticulum membrane] <=> triglyceride (1-16:0, 2-16:1, 3-18:0) [lipid particle]

839. TAG (1-16:0, 2-16:1, 3-18:1) transport, ER membrane-lipid particle
   triglyceride (1-16:0, 2-16:1, 3-18:1) [endoplasmic reticulum membrane] <=> triglyceride (1-16:0, 2-16:1, 3-18:1) [lipid particle]

840. TAG (1-16:1, 2-16:1, 3-16:0) transport, ER membrane-lipid particle
   triglyceride (1-16:1, 2-16:1, 3-16:0) [endoplasmic reticulum membrane] <=> triglyceride (1-16:1, 2-16:1, 3-16:0) [lipid particle]

841. TAG (1-16:1, 2-16:1, 3-16:1) transport, ER membrane-lipid particle
   triglyceride (1-16:1, 2-16:1, 3-16:1) [endoplasmic reticulum membrane] <=> triglyceride (1-16:1, 2-16:1, 3-16:1) [lipid particle]

842. TAG (1-16:1, 2-16:1, 3-18:0) transport, ER membrane-lipid particle
   triglyceride (1-16:1, 2-16:1, 3-18:0) [endoplasmic reticulum membrane] <=> triglyceride (1-16:1, 2-16:1, 3-18:0) [lipid particle]

843. TAG (1-16:1, 2-16:1, 3-18:1) transport, ER membrane-lipid particle
   triglyceride (1-16:1, 2-16:1, 3-18:1) [endoplasmic reticulum membrane] <=> triglyceride (1-16:1, 2-16:1, 3-18:1) [lipid particle]

844. TAG (1-18:0, 2-16:1, 3-16:0) transport, ER membrane-lipid particle
   triglyceride (1-18:0, 2-16:1, 3-16:0) [endoplasmic reticulum membrane] <=> triglyceride (1-18:0, 2-16:1, 3-16:0) [lipid particle]

845. TAG (1-18:0, 2-16:1, 3-16:1) transport, ER membrane-lipid particle
   triglyceride (1-18:0, 2-16:1, 3-16:1) [endoplasmic reticulum membrane] <=> triglyceride (1-18:0, 2-16:1, 3-16:1) [lipid particle]

846. TAG (1-18:0, 2-16:1, 3-18:0) transport, ER membrane-lipid particle
   triglyceride (1-18:0, 2-16:1, 3-18:0) [endoplasmic reticulum membrane] <=> triglyceride (1-18:0, 2-16:1, 3-18:0) [lipid particle]

847. TAG (1-18:0, 2-16:1, 3-18:1) transport, ER membrane-lipid particle
   triglyceride (1-18:0, 2-16:1, 3-18:1) [endoplasmic reticulum membrane] <=> triglyceride (1-18:0, 2-16:1, 3-18:1) [lipid particle]

848. TAG (1-18:1, 2-16:1, 3-16:0) transport, ER membrane-lipid particle
   triglyceride (1-18:1, 2-16:1, 3-16:0) [endoplasmic reticulum membrane] <=> triglyceride (1-18:1, 2-16:1, 3-16:0) [lipid particle]

849. TAG (1-18:1, 2-16:1, 3-16:1) transport, ER membrane-lipid particle
   triglyceride (1-18:1, 2-16:1, 3-16:1) [endoplasmic reticulum membrane] <=> triglyceride (1-18:1, 2-16:1, 3-16:1) [lipid particle]

850. TAG (1-18:1, 2-16:1, 3-18:0) transport, ER membrane-lipid particle
   triglyceride (1-18:1, 2-16:1, 3-18:0) [endoplasmic reticulum membrane] <=> triglyceride (1-18:1, 2-16:1, 3-18:0) [lipid particle]

851. TAG (1-18:1, 2-16:1, 3-18:1) transport, ER membrane-lipid particle
   triglyceride (1-18:1, 2-16:1, 3-18:1) [endoplasmic reticulum membrane] <=> triglyceride (1-18:1, 2-16:1, 3-18:1) [lipid particle]

852. TAG (1-16:0, 2-18:1, 3-16:0) transport, ER membrane-lipid particle
   triglyceride (1-16:0, 2-18:1, 3-16:0) [endoplasmic reticulum membrane] <=> triglyceride (1-16:0, 2-18:1, 3-16:0) [lipid particle]

853. TAG (1-16:0, 2-18:1, 3-16:1) transport, ER membrane-lipid particle
   triglyceride (1-16:0, 2-18:1, 3-16:1) [endoplasmic reticulum membrane] <=> triglyceride (1-16:0, 2-18:1, 3-16:1) [lipid particle]

854. TAG (1-16:0, 2-18:1, 3-18:0) transport, ER membrane-lipid particle
   triglyceride (1-16:0, 2-18:1, 3-18:0) [endoplasmic reticulum membrane] <=> triglyceride (1-16:0, 2-18:1, 3-18:0) [lipid particle]

855. TAG (1-16:0, 2-18:1, 3-18:1) transport, ER membrane-lipid particle
   triglyceride (1-16:0, 2-18:1, 3-18:1) [endoplasmic reticulum membrane] <=> triglyceride (1-16:0, 2-18:1, 3-18:1) [lipid particle]

856. TAG (1-16:1, 2-18:1, 3-16:0) transport, ER membrane-lipid particle
   triglyceride (1-16:1, 2-18:1, 3-16:0) [endoplasmic reticulum membrane] <=> triglyceride (1-16:1, 2-18:1, 3-16:0) [lipid particle]

857. TAG (1-16:1, 2-18:1, 3-16:1) transport, ER membrane-lipid particle
   triglyceride (1-16:1, 2-18:1, 3-16:1) [endoplasmic reticulum membrane] <=> triglyceride (1-16:1, 2-18:1, 3-16:1) [lipid particle]

858. TAG (1-16:1, 2-18:1, 3-18:0) transport, ER membrane-lipid particle
   triglyceride (1-16:1, 2-18:1, 3-18:0) [endoplasmic reticulum membrane] <=> triglyceride (1-16:1, 2-18:1, 3-18:0) [lipid particle]

859. TAG (1-16:1, 2-18:1, 3-18:1) transport, ER membrane-lipid particle
   triglyceride (1-16:1, 2-18:1, 3-18:1) [endoplasmic reticulum membrane] <=> triglyceride (1-16:1, 2-18:1, 3-18:1) [lipid particle]

860. TAG (1-18:0, 2-18:1, 3-16:0) transport, ER membrane-lipid particle
   triglyceride (1-18:0, 2-18:1, 3-16:0) [endoplasmic reticulum membrane] <=> triglyceride (1-18:0, 2-18:1, 3-16:0) [lipid particle]

861. TAG (1-18:0, 2-18:1, 3-16:1) transport, ER membrane-lipid particle
   triglyceride (1-18:0, 2-18:1, 3-16:1) [endoplasmic reticulum membrane] <=> triglyceride (1-18:0, 2-18:1, 3-16:1) [lipid particle]

862. TAG (1-18:0, 2-18:1, 3-18:0) transport, ER membrane-lipid particle
   triglyceride (1-18:0, 2-18:1, 3-18:0) [endoplasmic reticulum membrane] <=> triglyceride (1-18:0, 2-18:1, 3-18:0) [lipid particle]

863. TAG (1-18:0, 2-18:1, 3-18:1) transport, ER membrane-lipid particle
   triglyceride (1-18:0, 2-18:1, 3-18:1) [endoplasmic reticulum membrane] <=> triglyceride (1-18:0, 2-18:1, 3-18:1) [lipid particle]

864. TAG (1-18:1, 2-18:1, 3-16:0) transport, ER membrane-lipid particle
   triglyceride (1-18:1, 2-18:1, 3-16:0) [endoplasmic reticulum membrane] <=> triglyceride (1-18:1, 2-18:1, 3-16:0) [lipid particle]

865. TAG (1-18:1, 2-18:1, 3-16:1) transport, ER membrane-lipid particle
   triglyceride (1-18:1, 2-18:1, 3-16:1) [endoplasmic reticulum membrane] <=> triglyceride (1-18:1, 2-18:1, 3-16:1) [lipid particle]

866. TAG (1-18:1, 2-18:1, 3-18:0) transport, ER membrane-lipid particle
   triglyceride (1-18:1, 2-18:1, 3-18:0) [endoplasmic reticulum membrane] <=> triglyceride (1-18:1, 2-18:1, 3-18:0) [lipid particle]

867. TAG (1-18:1, 2-18:1, 3-18:1) transport, ER membrane-lipid particle
   triglyceride (1-18:1, 2-18:1, 3-18:1) [endoplasmic reticulum membrane] <=> triglyceride (1-18:1, 2-18:1, 3-18:1) [lipid particle]

868. ergosteryl palmitoleate transport, ER membrane-lipid particle
   ergosteryl palmitoleate [endoplasmic reticulum membrane] <=> ergosteryl palmitoleate [lipid particle]

869. ergosteryl oleate transport, ER membrane-lipid particle
   ergosteryl oleate [endoplasmic reticulum membrane] <=> ergosteryl oleate [lipid particle]

870. episteryl palmitoleate transport, ER membrane-lipid particle
   episteryl palmitoleate [endoplasmic reticulum membrane] <=> episteryl palmitoleate [lipid particle]

871. episteryl oleate transport, ER membrane-lipid particle
   episteryl oleate [endoplasmic reticulum membrane] <=> episteryl oleate [lipid particle]

872. fecosteryl palmitoleate transport, ER membrane-lipid particle
   fecosteryl palmitoleate [endoplasmic reticulum membrane] <=> fecosteryl palmitoleate [lipid particle]

873. fecosteryl oleate transport, ER membrane-lipid particle
   fecosteryl oleate [endoplasmic reticulum membrane] <=> fecosteryl oleate [lipid particle]

874. lanosteryl palmitoleate transport, ER membrane-lipid particle
   lanosteryl palmitoleate [endoplasmic reticulum membrane] <=> lanosteryl palmitoleate [lipid particle]

875. lanosteryl oleate transport, ER membrane-lipid particle
   lanosteryl oleate [endoplasmic reticulum membrane] <=> lanosteryl oleate [lipid particle]

876. zymosteryl palmitoleate transport, ER membrane-lipid particle
   zymosteryl palmitoleate [endoplasmic reticulum membrane] <=> zymosteryl palmitoleate [lipid particle]

877. zymosteryl oleate transport, ER membrane-lipid particle
   zymosteryl oleate [endoplasmic reticulum membrane] <=> zymosteryl oleate [lipid particle]

878. phosphatidylcholine (1-16:0, 2-16:1) transport, ER membrane-lipid particle
   phosphatidylcholine (1-16:0, 2-16:1) [endoplasmic reticulum membrane] <=> phosphatidylcholine (1-16:0, 2-16:1) [lipid particle]

879. phosphatidylcholine (1-16:1, 2-16:1) transport, ER membrane-lipid particle
   phosphatidylcholine (1-16:1, 2-16:1) [endoplasmic reticulum membrane] <=> phosphatidylcholine (1-16:1, 2-16:1) [lipid particle]

880. phosphatidylcholine (1-18:0, 2-16:1) transport, ER membrane-lipid particle
   phosphatidylcholine (1-18:0, 2-16:1) [endoplasmic reticulum membrane] <=> phosphatidylcholine (1-18:0, 2-16:1) [lipid particle]

881. phosphatidylcholine (1-18:1, 2-16:1) transport, ER membrane-lipid particle
   phosphatidylcholine (1-18:1, 2-16:1) [endoplasmic reticulum membrane] <=> phosphatidylcholine (1-18:1, 2-16:1) [lipid particle]

882. phosphatidylcholine (1-16:0, 2-18:1) transport, ER membrane-lipid particle
   phosphatidylcholine (1-16:0, 2-18:1) [endoplasmic reticulum membrane] <=> phosphatidylcholine (1-16:0, 2-18:1) [lipid particle]

883. phosphatidylcholine (1-16:1, 2-18:1) transport, ER membrane-lipid particle
   phosphatidylcholine (1-16:1, 2-18:1) [endoplasmic reticulum membrane] <=> phosphatidylcholine (1-16:1, 2-18:1) [lipid particle]

884. phosphatidylcholine (1-18:0, 2-18:1) transport, ER membrane-lipid particle
   phosphatidylcholine (1-18:0, 2-18:1) [endoplasmic reticulum membrane] <=> phosphatidylcholine (1-18:0, 2-18:1) [lipid particle]

885. phosphatidylcholine (1-18:1, 2-18:1) transport, ER membrane-lipid particle
   phosphatidylcholine (1-18:1, 2-18:1) [endoplasmic reticulum membrane] <=> phosphatidylcholine (1-18:1, 2-18:1) [lipid particle]

886. 1-acylglycerophosphocholine (16:0) transport, ER membrane-lipid particle
   1-acylglycerophosphocholine (16:0) [endoplasmic reticulum membrane] <=> 1-acylglycerophosphocholine (16:0) [lipid particle]

887. 1-acylglycerophosphocholine (16:1) transport, ER membrane-lipid particle
   1-acylglycerophosphocholine (16:1) [endoplasmic reticulum membrane] <=> 1-acylglycerophosphocholine (16:1) [lipid particle]

888. 1-acylglycerophosphocholine (18:0) transport, ER membrane-lipid particle
   1-acylglycerophosphocholine (18:0) [endoplasmic reticulum membrane] <=> 1-acylglycerophosphocholine (18:0) [lipid particle]

889. 1-acylglycerophosphocholine (18:1) transport, ER membrane-lipid particle
   1-acylglycerophosphocholine (18:1) [endoplasmic reticulum membrane] <=> 1-acylglycerophosphocholine (18:1) [lipid particle]

890. 1-acylglycerophosphoethanolamine (16:0) transport, ER membrane-lipid particle
   1-acylglycerophosphoethanolamine (16:0) [endoplasmic reticulum membrane] <=> 1-acylglycerophosphoethanolamine (16:0) [lipid particle]

891. 1-acylglycerophosphoethanolamine (16:1) transport, ER membrane-lipid particle
   1-acylglycerophosphoethanolamine (16:1) [endoplasmic reticulum membrane] <=> 1-acylglycerophosphoethanolamine (16:1) [lipid particle]

892. 1-acylglycerophosphoethanolamine (18:0) transport, ER membrane-lipid particle
   1-acylglycerophosphoethanolamine (18:0) [endoplasmic reticulum membrane] <=> 1-acylglycerophosphoethanolamine (18:0) [lipid particle]

893. 1-acylglycerophosphoethanolamine (18:1) transport, ER membrane-lipid particle
   1-acylglycerophosphoethanolamine (18:1) [endoplasmic reticulum membrane] <=> 1-acylglycerophosphoethanolamine (18:1) [lipid particle]

894. phosphatidate (1-16:0, 2-18:1) transport, lipid particle-ER membrane
   phosphatidate (1-16:0, 2-18:1) [lipid particle] <=> phosphatidate (1-16:0, 2-18:1) [endoplasmic reticulum membrane]

895. phosphatidate (1-16:0, 2-18:1) transport, ER membrane-mitochondrial membrane
   phosphatidate (1-16:0, 2-18:1) [endoplasmic reticulum membrane] <=> phosphatidate (1-16:0, 2-18:1) [mitochondrial membrane]

896. phosphatidate (1-16:0, 2-18:1) transport, ER membrane-Golgi membrane
   phosphatidate (1-16:0, 2-18:1) [endoplasmic reticulum membrane] <=> phosphatidate (1-16:0, 2-18:1) [golgi membrane]

897. phosphatidate (1-16:0, 2-18:1) transport, ER membrane-vacuolar membrane
   phosphatidate (1-16:0, 2-18:1) [endoplasmic reticulum membrane] <=> phosphatidate (1-16:0, 2-18:1) [vacuolar membrane]

898. phosphatidate (1-16:0, 2-18:1) transport, cell envelope-ER membrane
   phosphatidate (1-16:0, 2-18:1) [cell envelope] <=> phosphatidate (1-16:0, 2-18:1) [endoplasmic reticulum membrane]

899. phosphatidate (1-16:1, 2-18:1) transport, lipid particle-ER membrane
   phosphatidate (1-16:1, 2-18:1) [lipid particle] <=> phosphatidate (1-16:1, 2-18:1) [endoplasmic reticulum membrane]

900. phosphatidate (1-16:1, 2-18:1) transport, ER membrane-mitochondrial membrane
   phosphatidate (1-16:1, 2-18:1) [endoplasmic reticulum membrane] <=> phosphatidate (1-16:1, 2-18:1) [mitochondrial membrane]

901. phosphatidate (1-16:1, 2-18:1) transport, ER membrane-Golgi membrane
   phosphatidate (1-16:1, 2-18:1) [endoplasmic reticulum membrane] <=> phosphatidate (1-16:1, 2-18:1) [golgi membrane]

902. phosphatidate (1-16:1, 2-18:1) transport, ER membrane-vacuolar membrane
   phosphatidate (1-16:1, 2-18:1) [endoplasmic reticulum membrane] <=> phosphatidate (1-16:1, 2-18:1) [vacuolar membrane]

903. phosphatidate (1-16:1, 2-18:1) transport, cell envelope-ER membrane
   phosphatidate (1-16:1, 2-18:1) [cell envelope] <=> phosphatidate (1-16:1, 2-18:1) [endoplasmic reticulum membrane]

904. phosphatidate (1-18:0, 2-18:1) transport, lipid particle-ER membrane
   phosphatidate (1-18:0, 2-18:1) [lipid particle] <=> phosphatidate (1-18:0, 2-18:1) [endoplasmic reticulum membrane]

905. phosphatidate (1-18:0, 2-18:1) transport, ER membrane-Golgi membrane
   phosphatidate (1-18:0, 2-18:1) [endoplasmic reticulum membrane] <=> phosphatidate (1-18:0, 2-18:1) [golgi membrane]

906. phosphatidate (1-18:0, 2-18:1) transport, ER membrane-vacuolar membrane
   phosphatidate (1-18:0, 2-18:1) [endoplasmic reticulum membrane] <=> phosphatidate (1-18:0, 2-18:1) [vacuolar membrane]

907. phosphatidate (1-18:0, 2-18:1) transport, cell envelope-ER membrane
   phosphatidate (1-18:0, 2-18:1) [cell envelope] <=> phosphatidate (1-18:0, 2-18:1) [endoplasmic reticulum membrane]

908. phosphatidate (1-18:1, 2-18:1) transport, lipid particle-ER membrane
   phosphatidate (1-18:1, 2-18:1) [lipid particle] <=> phosphatidate (1-18:1, 2-18:1) [endoplasmic reticulum membrane]

909. phosphatidate (1-18:1, 2-18:1) transport, ER membrane-Golgi membrane
   phosphatidate (1-18:1, 2-18:1) [endoplasmic reticulum membrane] <=> phosphatidate (1-18:1, 2-18:1) [golgi membrane]

910. phosphatidate (1-18:1, 2-18:1) transport, ER membrane-vacuolar membrane
   phosphatidate (1-18:1, 2-18:1) [endoplasmic reticulum membrane] <=> phosphatidate (1-18:1, 2-18:1) [vacuolar membrane]

911. phosphatidate (1-18:1, 2-18:1) transport, cell envelope-ER membrane
   phosphatidate (1-18:1, 2-18:1) [cell envelope] <=> phosphatidate (1-18:1, 2-18:1) [endoplasmic reticulum membrane]

912. phosphatidyl-L-serine (1-16:0, 2-16:1) transport, ER membrane-mitochondrial membrane
   phosphatidyl-L-serine (1-16:0, 2-16:1) [endoplasmic reticulum membrane] <=> phosphatidyl-L-serine (1-16:0, 2-16:1) [mitochondrial membrane]

913. phosphatidyl-L-serine (1-16:1, 2-16:1) transport, ER membrane-mitochondrial membrane
   phosphatidyl-L-serine (1-16:1, 2-16:1) [endoplasmic reticulum membrane] <=> phosphatidyl-L-serine (1-16:1, 2-16:1) [mitochondrial membrane]

914. phosphatidyl-L-serine (1-18:0, 2-16:1) transport, ER membrane-mitochondrial membrane
   phosphatidyl-L-serine (1-18:0, 2-16:1) [endoplasmic reticulum membrane] <=> phosphatidyl-L-serine (1-18:0, 2-16:1) [mitochondrial membrane]

915. phosphatidyl-L-serine (1-18:1, 2-16:1) transport, ER membrane-mitochondrial membrane
   phosphatidyl-L-serine (1-18:1, 2-16:1) [endoplasmic reticulum membrane] <=> phosphatidyl-L-serine (1-18:1, 2-16:1) [mitochondrial membrane]

916. phosphatidyl-L-serine (1-16:0, 2-18:1) transport, ER membrane-mitochondrial membrane
   phosphatidyl-L-serine (1-16:0, 2-18:1) [endoplasmic reticulum membrane] <=> phosphatidyl-L-serine (1-16:0, 2-18:1) [mitochondrial membrane]

917. phosphatidyl-L-serine (1-16:1, 2-18:1) transport, ER membrane-mitochondrial membrane
   phosphatidyl-L-serine (1-16:1, 2-18:1) [endoplasmic reticulum membrane] <=> phosphatidyl-L-serine (1-16:1, 2-18:1) [mitochondrial membrane]

918. phosphatidyl-L-serine (1-18:0, 2-18:1) transport, ER membrane-mitochondrial membrane
   phosphatidyl-L-serine (1-18:0, 2-18:1) [endoplasmic reticulum membrane] <=> phosphatidyl-L-serine (1-18:0, 2-18:1) [mitochondrial membrane]

919. phosphatidyl-L-serine (1-18:1, 2-18:1) transport, ER membrane-mitochondrial membrane
   phosphatidyl-L-serine (1-18:1, 2-18:1) [endoplasmic reticulum membrane] <=> phosphatidyl-L-serine (1-18:1, 2-18:1) [mitochondrial membrane]

920. phosphatidylethanolamine (1-16:0, 2-16:1) transport, mitochondrial membrane-ER membrane
   phosphatidylethanolamine (1-16:0, 2-16:1) [mitochondrial membrane] <=> phosphatidylethanolamine (1-16:0, 2-16:1) [endoplasmic reticulum membrane]

921. phosphatidylethanolamine (1-16:0, 2-16:1) transport, ER membrane-lipid particle
   phosphatidylethanolamine (1-16:0, 2-16:1) [endoplasmic reticulum membrane] <=> phosphatidylethanolamine (1-16:0, 2-16:1) [lipid particle]

922. phosphatidylethanolamine (1-16:0, 2-16:1) transport, Golgi membrane-ER membrane
   phosphatidylethanolamine (1-16:0, 2-16:1) [golgi membrane] <=> phosphatidylethanolamine (1-16:0, 2-16:1) [endoplasmic reticulum membrane]

923. phosphatidylethanolamine (1-16:0, 2-16:1) transport, vacuolar membrane-ER membrane
   phosphatidylethanolamine (1-16:0, 2-16:1) [vacuolar membrane] <=> phosphatidylethanolamine (1-16:0, 2-16:1) [endoplasmic reticulum membrane]

924. phosphatidylethanolamine (1-16:0, 2-16:1) transport, ER membrane-cell envelope
   phosphatidylethanolamine (1-16:0, 2-16:1) [endoplasmic reticulum membrane] <=> phosphatidylethanolamine (1-16:0, 2-16:1) [cell envelope]

925. phosphatidylethanolamine (1-16:1, 2-16:1) transport, mitochondrial membrane-ER membrane
   phosphatidylethanolamine (1-16:1, 2-16:1) [mitochondrial membrane] <=> phosphatidylethanolamine (1-16:1, 2-16:1) [endoplasmic reticulum membrane]

926. phosphatidylethanolamine (1-16:1, 2-16:1) transport, ER membrane-lipid particle
   phosphatidylethanolamine (1-16:1, 2-16:1) [endoplasmic reticulum membrane] <=> phosphatidylethanolamine (1-16:1, 2-16:1) [lipid particle]

927. phosphatidylethanolamine (1-16:1, 2-16:1) transport, Golgi membrane-ER membrane
   phosphatidylethanolamine (1-16:1, 2-16:1) [golgi membrane] <=> phosphatidylethanolamine (1-16:1, 2-16:1) [endoplasmic reticulum membrane]

928. phosphatidylethanolamine (1-16:1, 2-16:1) transport, vacuolar membrane-ER membrane
   phosphatidylethanolamine (1-16:1, 2-16:1) [vacuolar membrane] <=> phosphatidylethanolamine (1-16:1, 2-16:1) [endoplasmic reticulum membrane]

929. phosphatidylethanolamine (1-16:1, 2-16:1) transport, ER membrane-cell envelope
   phosphatidylethanolamine (1-16:1, 2-16:1) [endoplasmic reticulum membrane] <=> phosphatidylethanolamine (1-16:1, 2-16:1) [cell envelope]

930. phosphatidylethanolamine (1-18:0, 2-16:1) transport, mitochondrial membrane-ER membrane
   phosphatidylethanolamine (1-18:0, 2-16:1) [mitochondrial membrane] <=> phosphatidylethanolamine (1-18:0, 2-16:1) [endoplasmic reticulum membrane]

931. phosphatidylethanolamine (1-18:0, 2-16:1) transport, ER membrane-lipid particle
   phosphatidylethanolamine (1-18:0, 2-16:1) [endoplasmic reticulum membrane] <=> phosphatidylethanolamine (1-18:0, 2-16:1) [lipid particle]

932. phosphatidylethanolamine (1-18:0, 2-16:1) transport, Golgi membrane-ER membrane
   phosphatidylethanolamine (1-18:0, 2-16:1) [golgi membrane] <=> phosphatidylethanolamine (1-18:0, 2-16:1) [endoplasmic reticulum membrane]

933. phosphatidylethanolamine (1-18:0, 2-16:1) transport, vacuolar membrane-ER membrane
   phosphatidylethanolamine (1-18:0, 2-16:1) [vacuolar membrane] <=> phosphatidylethanolamine (1-18:0, 2-16:1) [endoplasmic reticulum membrane]

934. phosphatidylethanolamine (1-18:0, 2-16:1) transport, ER membrane-cell envelope
   phosphatidylethanolamine (1-18:0, 2-16:1) [endoplasmic reticulum membrane] <=> phosphatidylethanolamine (1-18:0, 2-16:1) [cell envelope]

935. phosphatidylethanolamine (1-18:1, 2-16:1) transport, mitochondrial membrane-ER membrane
   phosphatidylethanolamine (1-18:1, 2-16:1) [mitochondrial membrane] <=> phosphatidylethanolamine (1-18:1, 2-16:1) [endoplasmic reticulum membrane]

936. phosphatidylethanolamine (1-18:1, 2-16:1) transport, ER membrane-lipid particle
   phosphatidylethanolamine (1-18:1, 2-16:1) [endoplasmic reticulum membrane] <=> phosphatidylethanolamine (1-18:1, 2-16:1) [lipid particle]